AGORA 1.03 Pseudoflavonifractor capillosus strain ATCC 29799: Purine synthesis
Organism: Pseudoflavonifractor capillosus strain ATCC 29799
11 reactions and 11 genes.

- N6-(1,2-Dicarboxyethyl)-AMP <=> AMP + Fumarate in the cytosol. adenylsuccinate lyase (EC 4.3.2.2), encoded by 411467.6.peg.1571.
- (S)-2-[5-Amino-1-(5-phospho-D-ribosyl)imidazole-4-carboxamido]succinate <=> 5-Amino-1-(5-Phospho-D-ribosyl)imidazole-4-carboxamide + Fumarate in the cytosol. adenylosuccinate lyase (EC 4.3.2.2), encoded by 411467.6.peg.1571.
- 10-Formyltetrahydrofolate + 5-Amino-1-(5-Phospho-D-ribosyl)imidazole-4-carboxamide <=> 5-Formamido-1-(5-phospho-D-ribosyl)imidazole-4-carboxamide + 5,6,7,8-Tetrahydrofolate in the cytosol. Phosphoribosylaminoimidazolecarboxamide Formyltransferase (EC 2.1.2.3), encoded by 411467.6.peg.3115.
- H2O + IMP <=> 5-Formamido-1-(5-phospho-D-ribosyl)imidazole-4-carboxamide in the cytosol. IMP Cyclohydrolase (EC 2.1.2.3, 3.5.4.10), encoded by 411467.6.peg.3114.
- L-glutamine + H2O + 5-Phospho-alpha-D-ribose 1-diphosphate => L-glutamate(1-) + Diphosphate + 5-Phospho-beta-D-ribosylamine in the cytosol. Glutamine Phosphoribosyldiphosphate Amidotransferase (EC 2.4.2.14), encoded by 411467.6.peg.3111 or 411467.6.peg.727.
- ATP + Glycine + 5-Phospho-beta-D-ribosylamine => ADP + N1-(5-Phospho-D-ribosyl)glycinamide + H+ + phosphate in the cytosol. phosphoribosylglycinamide synthetase, encoded by 411467.6.peg.3116.
- 10-Formyltetrahydrofolate + N1-(5-Phospho-D-ribosyl)glycinamide => N2-Formyl-N1-(5-phospho-D-ribosyl)glycinamide + H+ + 5,6,7,8-Tetrahydrofolate in the cytosol. phosphoribosylglycinamide formyltransferase, irreversible, encoded by 411467.6.peg.3113.
- ATP + N2-Formyl-N1-(5-phospho-D-ribosyl)glycinamide + L-glutamine + H2O => ADP + 2-(Formamido)-N1-(5-phospho-D-ribosyl)acetamidine + L-glutamate(1-) + H+ + phosphate in the cytosol. Phosphoribosylformylglycinamidine Synthase (EC 6.3.5.3), encoded by 411467.6.peg.581.
- ATP + 2-(Formamido)-N1-(5-phospho-D-ribosyl)acetamidine => ADP + 5-amino-1-(5-phospho-D-ribosyl)imidazole + 2 H+ + phosphate in the cytosol. phosphoribosylaminoimidazole synthase (EC 6.3.3.1), encoded by 411467.6.peg.3112.
- 5-amino-1-(5-phospho-D-ribosyl)imidazole + ATP + Bicarbonate => 5-amino-1-(5-phospho-D-ribosyl)imidazole-4-carboxylate + ADP + H+ + phosphate in the cytosol. Phosphoribosylaminoimidazole carboxylase, encoded by 411467.6.peg.3109.
- 5-amino-1-(5-phospho-D-ribosyl)imidazole-4-carboxylate + L-aspartate(1-) + ATP => (S)-2-[5-Amino-1-(5-phospho-D-ribosyl)imidazole-4-carboxamido]succinate + ADP + H+ + phosphate in the cytosol. phosphoribosylaminoimidazolesuccinocarboxamide synthase (EC 6.3.2.6), encoded by 411467.6.peg.3110.

Genes: 411467.6.peg.1571, 411467.6.peg.3115, 411467.6.peg.3109, 411467.6.peg.3113, 411467.6.peg.3111, 411467.6.peg.727, 411467.6.peg.3114, 411467.6.peg.3116, 411467.6.peg.3112, 411467.6.peg.3110, 411467.6.peg.581